Pathway: Fatty acid metabolism - Caprimulgus europaeus (Eurasian nightjar)
KEGG pathway ceur01212
Organism: Caprimulgus europaeus (Eurasian nightjar)
Projected from a reference pathway through KEGG orthologs, so not all of it need apply to this organism.
Only part of this genome's gene assignments is listed here.
Class: Pathway map

## Fatty acid biosynthesis, elongation (module M00083, complete in this genome)
1) Acetyl-[acyl-carrier protein] + Malonyl-[acyl-carrier protein] => Acetoacetyl-[acp]. Acetyl-[acyl-carrier protein] + Malonyl-[acyl-carrier protein] <=> Acetoacetyl-[acp] + CO2 + Acyl-carrier protein (R04355, EC 2.3.1.179, 2.3.1.85). Catalysed by fatty acid synthase, animal type: FASN (306726960); 3-oxoacyl-[acyl-carrier-protein] synthase II: OXSM (306720387).
2) Acetoacetyl-[acp] => (3R)-3-Hydroxybutanoyl-[acyl-carrier protein]. (3R)-3-Hydroxybutanoyl-[acyl-carrier protein] + NADP+ <=> Acetoacetyl-[acp] + NADPH + H+ (R04533, EC 2.3.1.85). Catalysed by fatty acid synthase, animal type: FASN.
3) (3R)-3-Hydroxybutanoyl-[acyl-carrier protein] => But-2-enoyl-[acyl-carrier protein]. (3R)-3-Hydroxybutanoyl-[acyl-carrier protein] <=> But-2-enoyl-[acyl-carrier protein] + H2O (R04428, EC 2.3.1.85). Catalysed by fatty acid synthase, animal type: FASN.
4) But-2-enoyl-[acyl-carrier protein] => Butyryl-[acp]. Butyryl-[acp] + NADP+ <=> But-2-enoyl-[acyl-carrier protein] + NADPH + H+ (R04430, EC 2.3.1.85, 1.3.1.-). Catalysed by fatty acid synthase, animal type: FASN; mitochondrial enoyl-[acyl-carrier protein] reductase / trans-2-enoyl-CoA reductase: MECR (306728439).
5) Butyryl-[acp] + Malonyl-[acyl-carrier protein] => 3-Oxohexanoyl-[acp]. Butyryl-[acp] + Malonyl-[acyl-carrier protein] <=> 3-Oxohexanoyl-[acp] + CO2 + Acyl-carrier protein (R04952, EC 2.3.1.179, 2.3.1.85). Catalysed by fatty acid synthase, animal type: FASN; 3-oxoacyl-[acyl-carrier-protein] synthase II: OXSM.
6) 3-Oxohexanoyl-[acp] => (3R)-3-Hydroxyhexanoyl-[acyl-carrier protein]. (3R)-3-Hydroxyhexanoyl-[acyl-carrier protein] + NADP+ <=> 3-Oxohexanoyl-[acp] + NADPH + H+ (R04953, EC 2.3.1.85). Catalysed by fatty acid synthase, animal type: FASN.
7) (3R)-3-Hydroxyhexanoyl-[acyl-carrier protein] => trans-Hex-2-enoyl-[acp]. (3R)-3-Hydroxyhexanoyl-[acyl-carrier protein] <=> trans-Hex-2-enoyl-[acp] + H2O (R04954, EC 2.3.1.85). Catalysed by fatty acid synthase, animal type: FASN.
8) trans-Hex-2-enoyl-[acp] => Hexanoyl-[acp]. Hexanoyl-[acp] + NADP+ <=> trans-Hex-2-enoyl-[acp] + NADPH + H+ (R04956, EC 2.3.1.85, 1.3.1.-). Catalysed by fatty acid synthase, animal type: FASN; mitochondrial enoyl-[acyl-carrier protein] reductase / trans-2-enoyl-CoA reductase: MECR.
9) Hexanoyl-[acp] + Malonyl-[acyl-carrier protein] => 3-Oxooctanoyl-[acp]. Hexanoyl-[acp] + Malonyl-[acyl-carrier protein] <=> 3-Oxooctanoyl-[acp] + CO2 + Acyl-carrier protein (R04957, EC 2.3.1.179, 2.3.1.85). Catalysed by fatty acid synthase, animal type: FASN; 3-oxoacyl-[acyl-carrier-protein] synthase II: OXSM.
10) 3-Oxooctanoyl-[acp] => (3R)-3-Hydroxyoctanoyl-[acyl-carrier protein]. (3R)-3-Hydroxyoctanoyl-[acyl-carrier protein] + NADP+ <=> 3-Oxooctanoyl-[acp] + NADPH + H+ (R04536, EC 2.3.1.85). Catalysed by fatty acid synthase, animal type: FASN.
11) (3R)-3-Hydroxyoctanoyl-[acyl-carrier protein] => trans-Oct-2-enoyl-[acp]. (3R)-3-Hydroxyoctanoyl-[acyl-carrier protein] <=> trans-Oct-2-enoyl-[acp] + H2O (R04537, EC 2.3.1.85). Catalysed by fatty acid synthase, animal type: FASN.
12) trans-Oct-2-enoyl-[acp] => Octanoyl-[acp]. Octanoyl-[acp] + NADP+ <=> trans-Oct-2-enoyl-[acp] + NADPH + H+ (R04959, EC 2.3.1.85, 1.3.1.-). Catalysed by fatty acid synthase, animal type: FASN; mitochondrial enoyl-[acyl-carrier protein] reductase / trans-2-enoyl-CoA reductase: MECR.
13) Octanoyl-[acp] + Malonyl-[acyl-carrier protein] => 3-Oxodecanoyl-[acp]. Octanoyl-[acp] + Malonyl-[acyl-carrier protein] <=> 3-Oxodecanoyl-[acp] + CO2 + Acyl-carrier protein (R04960, EC 2.3.1.179, 2.3.1.85). Catalysed by fatty acid synthase, animal type: FASN; 3-oxoacyl-[acyl-carrier-protein] synthase II: OXSM.
14) 3-Oxodecanoyl-[acp] => (3R)-3-Hydroxydecanoyl-[acyl-carrier protein]. (3R)-3-Hydroxydecanoyl-[acyl-carrier protein] + NADP+ <=> 3-Oxodecanoyl-[acp] + NADPH (R04534, EC 2.3.1.85). Catalysed by fatty acid synthase, animal type: FASN.
15) (3R)-3-Hydroxydecanoyl-[acyl-carrier protein] => trans-Dec-2-enoyl-[acp]. (3R)-3-Hydroxydecanoyl-[acyl-carrier protein] <=> trans-Dec-2-enoyl-[acp] + H2O (R04535, EC 2.3.1.85). Catalysed by fatty acid synthase, animal type: FASN.
16) trans-Dec-2-enoyl-[acp] => Decanoyl-[acp]. Decanoyl-[acp] + NADP+ <=> trans-Dec-2-enoyl-[acp] + NADPH + H+ (R04962, EC 2.3.1.85, 1.3.1.-). Catalysed by fatty acid synthase, animal type: FASN; mitochondrial enoyl-[acyl-carrier protein] reductase / trans-2-enoyl-CoA reductase: MECR.
17) Decanoyl-[acp] + Malonyl-[acyl-carrier protein] => 3-Oxododecanoyl-[acp]. Decanoyl-[acp] + Malonyl-[acyl-carrier protein] <=> 3-Oxododecanoyl-[acp] + CO2 + Acyl-carrier protein (R04963, EC 2.3.1.179, 2.3.1.85). Catalysed by fatty acid synthase, animal type: FASN; 3-oxoacyl-[acyl-carrier-protein] synthase II: OXSM.
18) 3-Oxododecanoyl-[acp] => (3R)-3-Hydroxydodecanoyl-[acyl-carrier protein]. (3R)-3-Hydroxydodecanoyl-[acyl-carrier protein] + NADP+ <=> 3-Oxododecanoyl-[acp] + NADPH + H+ (R04964, EC 2.3.1.85). Catalysed by fatty acid synthase, animal type: FASN.
19) (3R)-3-Hydroxydodecanoyl-[acyl-carrier protein] => trans-Dodec-2-enoyl-[acp]. (3R)-3-Hydroxydodecanoyl-[acyl-carrier protein] <=> trans-Dodec-2-enoyl-[acp] + H2O (R04965, EC 2.3.1.85). Catalysed by fatty acid synthase, animal type: FASN.
20) trans-Dodec-2-enoyl-[acp] => Dodecanoyl-[acyl-carrier protein]. Dodecanoyl-[acyl-carrier protein] + NADP+ <=> trans-Dodec-2-enoyl-[acp] + NADPH + H+ (R04725, EC 2.3.1.85, 1.3.1.-). Catalysed by fatty acid synthase, animal type: FASN; mitochondrial enoyl-[acyl-carrier protein] reductase / trans-2-enoyl-CoA reductase: MECR.
21) Dodecanoyl-[acyl-carrier protein] + Malonyl-[acyl-carrier protein] => 3-Oxotetradecanoyl-[acp]. Dodecanoyl-[acyl-carrier protein] + Malonyl-[acyl-carrier protein] <=> 3-Oxotetradecanoyl-[acp] + CO2 + Acyl-carrier protein (R04726, EC 2.3.1.179, 2.3.1.85). Catalysed by fatty acid synthase, animal type: FASN; 3-oxoacyl-[acyl-carrier-protein] synthase II: OXSM.
22) 3-Oxotetradecanoyl-[acp] => (3R)-3-Hydroxytetradecanoyl-[acyl-carrier protein]. (3R)-3-Hydroxytetradecanoyl-[acyl-carrier protein] + NADP+ <=> 3-Oxotetradecanoyl-[acp] + NADPH + H+ (R04566, EC 2.3.1.85). Catalysed by fatty acid synthase, animal type: FASN.
23) (3R)-3-Hydroxytetradecanoyl-[acyl-carrier protein] => trans-Tetradec-2-enoyl-[acp]. (3R)-3-Hydroxytetradecanoyl-[acyl-carrier protein] <=> trans-Tetradec-2-enoyl-[acp] + H2O (R04568, EC 2.3.1.85). Catalysed by fatty acid synthase, animal type: FASN.
24) trans-Tetradec-2-enoyl-[acp] => Tetradecanoyl-[acp]. Tetradecanoyl-[acp] + NADP+ <=> trans-Tetradec-2-enoyl-[acp] + NADPH + H+ (R04967, EC 2.3.1.85, 1.3.1.-). Catalysed by fatty acid synthase, animal type: FASN; mitochondrial enoyl-[acyl-carrier protein] reductase / trans-2-enoyl-CoA reductase: MECR.
25) Tetradecanoyl-[acp] + Malonyl-[acyl-carrier protein] => 3-Oxohexadecanoyl-[acp]. Tetradecanoyl-[acp] + Malonyl-[acyl-carrier protein] <=> 3-Oxohexadecanoyl-[acp] + CO2 + Acyl-carrier protein (R04968, EC 2.3.1.179, 2.3.1.85). Catalysed by fatty acid synthase, animal type: FASN; 3-oxoacyl-[acyl-carrier-protein] synthase II: OXSM.
26) 3-Oxohexadecanoyl-[acp] => (3R)-3-Hydroxypalmitoyl-[acyl-carrier protein]. (3R)-3-Hydroxypalmitoyl-[acyl-carrier protein] + NADP+ <=> 3-Oxohexadecanoyl-[acp] + NADPH + H+ (R04543, EC 2.3.1.85). Catalysed by fatty acid synthase, animal type: FASN.
27) (3R)-3-Hydroxypalmitoyl-[acyl-carrier protein] => trans-Hexadec-2-enoyl-[acp]. (3R)-3-Hydroxypalmitoyl-[acyl-carrier protein] <=> trans-Hexadec-2-enoyl-[acp] + H2O (R04544, EC 2.3.1.85). Catalysed by fatty acid synthase, animal type: FASN.
28) trans-Hexadec-2-enoyl-[acp] => Hexadecanoyl-[acp]. Hexadecanoyl-[acp] + NADP+ <=> trans-Hexadec-2-enoyl-[acp] + NADPH + H+ (R04970, EC 2.3.1.85, 1.3.1.-). Catalysed by fatty acid synthase, animal type: FASN; mitochondrial enoyl-[acyl-carrier protein] reductase / trans-2-enoyl-CoA reductase: MECR.

## beta-Oxidation (module M00087, complete in this genome)
1) Palmitoyl-CoA => trans-Hexadec-2-enoyl-CoA. Palmitoyl-CoA + FAD <=> trans-Hexadec-2-enoyl-CoA + FADH2 (R01279, EC 1.3.3.6, 1.3.8.7). Catalysed by acyl-CoA oxidase: ACOX3 (306718017), ACOX1 (306727105); acyl-CoA dehydrogenase: ACADM (306730823).
2) trans-Hexadec-2-enoyl-CoA <=> (S)-3-Hydroxyhexadecanoyl-CoA. (S)-3-Hydroxyhexadecanoyl-CoA <=> trans-Hexadec-2-enoyl-CoA + H2O (R04738, EC 4.2.1.17). Catalysed by enoyl-CoA hydratase: ECHS1 (306719906); enoyl-CoA hydratase / 3-hydroxyacyl-CoA dehydrogenase / 3,2-trans-enoyl-CoA isomerase: EHHADH (306721132); enoyl-CoA hydratase / long-chain 3-hydroxyacyl-CoA dehydrogenase: HADHA (306728102).
3) (S)-3-Hydroxyhexadecanoyl-CoA <=> 3-Oxopalmitoyl-CoA. (S)-3-Hydroxyhexadecanoyl-CoA + NAD+ <=> 3-Oxopalmitoyl-CoA + NADH + H+ (R04737, EC 1.1.1.211, 1.1.1.35). Catalysed by enoyl-CoA hydratase / 3-hydroxyacyl-CoA dehydrogenase / 3,2-trans-enoyl-CoA isomerase: EHHADH; enoyl-CoA hydratase / long-chain 3-hydroxyacyl-CoA dehydrogenase: HADHA.
4) 3-Oxopalmitoyl-CoA <=> Tetradecanoyl-CoA + Acetyl-CoA. Tetradecanoyl-CoA + Acetyl-CoA <=> CoA + 3-Oxopalmitoyl-CoA (R03991, EC 2.3.1.16). Catalysed by acetyl-CoA acyltransferase 2: ACAA2 (306731303).
5) Tetradecanoyl-CoA => trans-Tetradec-2-enoyl-CoA. Tetradecanoyl-CoA + FAD <=> trans-Tetradec-2-enoyl-CoA + FADH2 (R03990, EC 1.3.3.6, 1.3.8.7). Catalysed by acyl-CoA oxidase: ACOX3, ACOX1; acyl-CoA dehydrogenase: ACADM.
6) trans-Tetradec-2-enoyl-CoA <=> (S)-3-Hydroxytetradecanoyl-CoA. (S)-3-Hydroxytetradecanoyl-CoA <=> trans-Tetradec-2-enoyl-CoA + H2O (R04740, EC 4.2.1.17). Catalysed by enoyl-CoA hydratase: ECHS1; enoyl-CoA hydratase / 3-hydroxyacyl-CoA dehydrogenase / 3,2-trans-enoyl-CoA isomerase: EHHADH; enoyl-CoA hydratase / long-chain 3-hydroxyacyl-CoA dehydrogenase: HADHA.
7) (S)-3-Hydroxytetradecanoyl-CoA <=> 3-Oxotetradecanoyl-CoA. (S)-3-Hydroxytetradecanoyl-CoA + NAD+ <=> 3-Oxotetradecanoyl-CoA + NADH (R04739, EC 1.1.1.211, 1.1.1.35). Catalysed by enoyl-CoA hydratase / 3-hydroxyacyl-CoA dehydrogenase / 3,2-trans-enoyl-CoA isomerase: EHHADH; enoyl-CoA hydratase / long-chain 3-hydroxyacyl-CoA dehydrogenase: HADHA.
8) 3-Oxotetradecanoyl-CoA <=> Lauroyl-CoA + Acetyl-CoA. Lauroyl-CoA + Acetyl-CoA <=> CoA + 3-Oxotetradecanoyl-CoA (R03858, EC 2.3.1.16). Catalysed by acetyl-CoA acyltransferase 2: ACAA2.
9) Lauroyl-CoA => 2-trans-Dodecenoyl-CoA. Lauroyl-CoA + FAD <=> 2-trans-Dodecenoyl-CoA + FADH2 (R03857, EC 1.3.3.6, 1.3.8.7). Catalysed by acyl-CoA oxidase: ACOX3, ACOX1; acyl-CoA dehydrogenase: ACADM.
10) 2-trans-Dodecenoyl-CoA <=> (S)-3-Hydroxydodecanoyl-CoA. (S)-3-Hydroxydodecanoyl-CoA <=> 2-trans-Dodecenoyl-CoA + H2O (R04170, EC 4.2.1.17). Catalysed by enoyl-CoA hydratase: ECHS1; enoyl-CoA hydratase / 3-hydroxyacyl-CoA dehydrogenase / 3,2-trans-enoyl-CoA isomerase: EHHADH; enoyl-CoA hydratase / long-chain 3-hydroxyacyl-CoA dehydrogenase: HADHA.
11) (S)-3-Hydroxydodecanoyl-CoA <=> 3-Oxododecanoyl-CoA. (S)-3-Hydroxydodecanoyl-CoA + NAD+ <=> 3-Oxododecanoyl-CoA + NADH + H+ (R04741, EC 1.1.1.211, 1.1.1.35). Catalysed by enoyl-CoA hydratase / 3-hydroxyacyl-CoA dehydrogenase / 3,2-trans-enoyl-CoA isomerase: EHHADH; enoyl-CoA hydratase / long-chain 3-hydroxyacyl-CoA dehydrogenase: HADHA.
12) 3-Oxododecanoyl-CoA <=> Decanoyl-CoA + Acetyl-CoA. Decanoyl-CoA + Acetyl-CoA <=> CoA + 3-Oxododecanoyl-CoA (R04742, EC 2.3.1.16). Catalysed by acetyl-CoA acyltransferase 2: ACAA2.
13) Decanoyl-CoA => trans-Dec-2-enoyl-CoA. Decanoyl-CoA + FAD <=> trans-Dec-2-enoyl-CoA + FADH2 (R04754, EC 1.3.3.6, 1.3.8.7). Catalysed by acyl-CoA oxidase: ACOX3, ACOX1; acyl-CoA dehydrogenase: ACADM.
14) trans-Dec-2-enoyl-CoA <=> (S)-Hydroxydecanoyl-CoA. (S)-Hydroxydecanoyl-CoA <=> trans-Dec-2-enoyl-CoA + H2O (R04744, EC 4.2.1.17). Catalysed by enoyl-CoA hydratase: ECHS1; enoyl-CoA hydratase / 3-hydroxyacyl-CoA dehydrogenase / 3,2-trans-enoyl-CoA isomerase: EHHADH; enoyl-CoA hydratase / long-chain 3-hydroxyacyl-CoA dehydrogenase: HADHA.
15) (S)-Hydroxydecanoyl-CoA <=> 3-Oxodecanoyl-CoA. (S)-Hydroxydecanoyl-CoA + NAD+ <=> 3-Oxodecanoyl-CoA + NADH + H+ (R04743, EC 1.1.1.211, 1.1.1.35). Catalysed by enoyl-CoA hydratase / 3-hydroxyacyl-CoA dehydrogenase / 3,2-trans-enoyl-CoA isomerase: EHHADH; enoyl-CoA hydratase / long-chain 3-hydroxyacyl-CoA dehydrogenase: HADHA.
16) 3-Oxodecanoyl-CoA <=> Octanoyl-CoA + Acetyl-CoA. Octanoyl-CoA + Acetyl-CoA <=> CoA + 3-Oxodecanoyl-CoA (R03778, EC 2.3.1.16). Catalysed by acetyl-CoA acyltransferase 2: ACAA2.
17) Octanoyl-CoA => trans-Oct-2-enoyl-CoA. Octanoyl-CoA + FAD <=> trans-Oct-2-enoyl-CoA + FADH2 (R03777, EC 1.3.3.6, 1.3.8.7). Catalysed by acyl-CoA oxidase: ACOX3, ACOX1; acyl-CoA dehydrogenase: ACADM.
18) trans-Oct-2-enoyl-CoA <=> (S)-3-Hydroxyoctanoyl-CoA. (S)-3-Hydroxyoctanoyl-CoA <=> trans-Oct-2-enoyl-CoA + H2O (R04746, EC 4.2.1.17). Catalysed by enoyl-CoA hydratase: ECHS1; enoyl-CoA hydratase / 3-hydroxyacyl-CoA dehydrogenase / 3,2-trans-enoyl-CoA isomerase: EHHADH; enoyl-CoA hydratase / long-chain 3-hydroxyacyl-CoA dehydrogenase: HADHA.
19) (S)-3-Hydroxyoctanoyl-CoA <=> 3-Oxooctanoyl-CoA. (S)-3-Hydroxyoctanoyl-CoA + NAD+ <=> 3-Oxooctanoyl-CoA + NADH + H+ (R04745, EC 1.1.1.211, 1.1.1.35). Catalysed by enoyl-CoA hydratase / 3-hydroxyacyl-CoA dehydrogenase / 3,2-trans-enoyl-CoA isomerase: EHHADH; enoyl-CoA hydratase / long-chain 3-hydroxyacyl-CoA dehydrogenase: HADHA.
20) 3-Oxooctanoyl-CoA <=> Hexanoyl-CoA + Acetyl-CoA. Hexanoyl-CoA + Acetyl-CoA <=> CoA + 3-Oxooctanoyl-CoA (R04747, EC 2.3.1.16). Catalysed by acetyl-CoA acyltransferase 2: ACAA2.
21) Hexanoyl-CoA => trans-Hex-2-enoyl-CoA. Hexanoyl-CoA + FAD <=> trans-Hex-2-enoyl-CoA + FADH2 (R04751, EC 1.3.3.6, 1.3.8.7). Catalysed by acyl-CoA oxidase: ACOX3, ACOX1; acyl-CoA dehydrogenase: ACADM.
22) trans-Hex-2-enoyl-CoA <=> (S)-Hydroxyhexanoyl-CoA. (S)-Hydroxyhexanoyl-CoA <=> trans-Hex-2-enoyl-CoA + H2O (R04749, EC 4.2.1.17). Catalysed by enoyl-CoA hydratase: ECHS1; enoyl-CoA hydratase / 3-hydroxyacyl-CoA dehydrogenase / 3,2-trans-enoyl-CoA isomerase: EHHADH; enoyl-CoA hydratase / long-chain 3-hydroxyacyl-CoA dehydrogenase: HADHA.
23) (S)-Hydroxyhexanoyl-CoA <=> 3-Oxohexanoyl-CoA. (S)-Hydroxyhexanoyl-CoA + NAD+ <=> 3-Oxohexanoyl-CoA + NADH + H+ (R04748, EC 1.1.1.211, 1.1.1.35). Catalysed by enoyl-CoA hydratase / 3-hydroxyacyl-CoA dehydrogenase / 3,2-trans-enoyl-CoA isomerase: EHHADH; enoyl-CoA hydratase / long-chain 3-hydroxyacyl-CoA dehydrogenase: HADHA.
24) 3-Oxohexanoyl-CoA <=> Butanoyl-CoA + Acetyl-CoA. Acetyl-CoA + Butanoyl-CoA <=> CoA + 3-Oxohexanoyl-CoA (R01177, EC 2.3.1.16). Catalysed by acetyl-CoA acyltransferase 2: ACAA2.
25) Butanoyl-CoA <=> Crotonoyl-CoA. Butanoyl-CoA + FAD <=> FADH2 + Crotonoyl-CoA (R01175, EC 1.3.3.6, 1.3.8.7). Catalysed by acyl-CoA oxidase: ACOX3, ACOX1; acyl-CoA dehydrogenase: ACADM.
26) Crotonoyl-CoA <=> (S)-3-Hydroxybutanoyl-CoA. (S)-3-Hydroxybutanoyl-CoA <=> Crotonoyl-CoA + H2O (R03026, EC 4.2.1.17). Catalysed by enoyl-CoA hydratase: ECHS1; enoyl-CoA hydratase / 3-hydroxyacyl-CoA dehydrogenase / 3,2-trans-enoyl-CoA isomerase: EHHADH; enoyl-CoA hydratase / long-chain 3-hydroxyacyl-CoA dehydrogenase: HADHA.
27) (S)-3-Hydroxybutanoyl-CoA <=> Acetoacetyl-CoA. (S)-3-Hydroxybutanoyl-CoA + NAD+ <=> Acetoacetyl-CoA + NADH + H+ (R01975, EC 1.1.1.35). Catalysed by enoyl-CoA hydratase / 3-hydroxyacyl-CoA dehydrogenase / 3,2-trans-enoyl-CoA isomerase: EHHADH.
28) Acetoacetyl-CoA <=> Acetyl-CoA. 2 Acetyl-CoA <=> CoA + Acetoacetyl-CoA (R00238, EC 2.3.1.16). Catalysed by acetyl-CoA acyltransferase 2: ACAA2.

## Fatty acid elongation in mitochondria (module M00085, complete in this genome)
1) Acyl-CoA + Acetyl-CoA => 3-Oxoacyl-CoA. Acyl-CoA + Acetyl-CoA <=> CoA + 3-Oxoacyl-CoA (R00391, EC 2.3.1.16). Catalysed by acetyl-CoA acyltransferase 2: ACAA2.
2) 3-Oxoacyl-CoA => (3S)-3-Hydroxyacyl-CoA. (3S)-3-Hydroxyacyl-CoA + NAD+ <=> 3-Oxoacyl-CoA + NADH + H+ (R01778, EC 1.1.1.211). Catalysed by enoyl-CoA hydratase / long-chain 3-hydroxyacyl-CoA dehydrogenase: HADHA.
3) (3S)-3-Hydroxyacyl-CoA => trans-2,3-Dehydroacyl-CoA. (3S)-3-Hydroxyacyl-CoA <=> trans-2,3-Dehydroacyl-CoA + H2O (R02685, EC 4.2.1.17). Catalysed by enoyl-CoA hydratase: ECHS1; enoyl-CoA hydratase / long-chain 3-hydroxyacyl-CoA dehydrogenase: HADHA.
4) trans-2,3-Dehydroacyl-CoA => Acyl-CoA. Acyl-CoA + NADP+ <=> trans-2,3-Dehydroacyl-CoA + NADPH + H+ (R07162, EC 1.3.1.38). Catalysed by mitochondrial enoyl-[acyl-carrier protein] reductase / trans-2-enoyl-CoA reductase: MECR.
5) From the substrate of step 1: Butanoyl-CoA + Acetyl-CoA <=> 3-Oxohexanoyl-CoA. Reaction R01177 (ACAA2), as in step 24 of module M00087.
6) 3-Oxohexanoyl-CoA <=> (S)-Hydroxyhexanoyl-CoA. Reaction R04748 (EHHADH, HADHA), as in step 23 of module M00087.
7) (S)-Hydroxyhexanoyl-CoA <=> trans-Hex-2-enoyl-CoA. Reaction R04749 (ECHS1, EHHADH, HADHA), as in step 22 of module M00087.
8) trans-Hex-2-enoyl-CoA => Hexanoyl-CoA. trans-Hex-2-enoyl-CoA + NADPH + H+ <=> Hexanoyl-CoA + NADP+ (R06985, EC 1.3.1.38). Catalysed by mitochondrial enoyl-[acyl-carrier protein] reductase / trans-2-enoyl-CoA reductase: MECR.
9) Hexanoyl-CoA + Acetyl-CoA <=> 3-Oxooctanoyl-CoA. Reaction R04747 (ACAA2), as in step 20 of module M00087.
10) 3-Oxooctanoyl-CoA <=> (S)-3-Hydroxyoctanoyl-CoA. Reaction R04745 (EHHADH, HADHA), as in step 19 of module M00087.
11) (S)-3-Hydroxyoctanoyl-CoA <=> trans-Oct-2-enoyl-CoA. Reaction R04746 (ECHS1, EHHADH, HADHA), as in step 18 of module M00087.
12) trans-Oct-2-enoyl-CoA => Octanoyl-CoA. Octanoyl-CoA + NADP+ <=> trans-Oct-2-enoyl-CoA + NADPH + H+ (R03776, EC 1.3.1.38). Catalysed by mitochondrial enoyl-[acyl-carrier protein] reductase / trans-2-enoyl-CoA reductase: MECR.
13) Octanoyl-CoA + Acetyl-CoA <=> 3-Oxodecanoyl-CoA. Reaction R03778 (ACAA2), as in step 16 of module M00087.
14) 3-Oxodecanoyl-CoA <=> (S)-Hydroxydecanoyl-CoA. Reaction R04743 (EHHADH, HADHA), as in step 15 of module M00087.
15) (S)-Hydroxydecanoyl-CoA <=> trans-Dec-2-enoyl-CoA. Reaction R04744 (ECHS1, EHHADH, HADHA), as in step 14 of module M00087.
16) trans-Dec-2-enoyl-CoA => Decanoyl-CoA. Decanoyl-CoA + NADP+ <=> trans-Dec-2-enoyl-CoA + NADPH + H+ (R04753, EC 1.3.1.38). Catalysed by mitochondrial enoyl-[acyl-carrier protein] reductase / trans-2-enoyl-CoA reductase: MECR.
17) Decanoyl-CoA + Acetyl-CoA <=> 3-Oxododecanoyl-CoA. Reaction R04742 (ACAA2), as in step 12 of module M00087.
18) 3-Oxododecanoyl-CoA <=> (S)-3-Hydroxydodecanoyl-CoA. Reaction R04741 (EHHADH, HADHA), as in step 11 of module M00087.
19) (S)-3-Hydroxydodecanoyl-CoA <=> 2-trans-Dodecenoyl-CoA. Reaction R04170 (ECHS1, EHHADH, HADHA), as in step 10 of module M00087.
20) 2-trans-Dodecenoyl-CoA => Lauroyl-CoA. Lauroyl-CoA + NADP+ <=> 2-trans-Dodecenoyl-CoA + NADPH + H+ (R03856, EC 1.3.1.38). Catalysed by mitochondrial enoyl-[acyl-carrier protein] reductase / trans-2-enoyl-CoA reductase: MECR.
21) Lauroyl-CoA + Acetyl-CoA <=> 3-Oxotetradecanoyl-CoA. Reaction R03858 (ACAA2), as in step 8 of module M00087.
22) 3-Oxotetradecanoyl-CoA <=> (S)-3-Hydroxytetradecanoyl-CoA. Reaction R04739 (EHHADH, HADHA), as in step 7 of module M00087.
23) (S)-3-Hydroxytetradecanoyl-CoA <=> trans-Tetradec-2-enoyl-CoA. Reaction R04740 (ECHS1, EHHADH, HADHA), as in step 6 of module M00087.
24) trans-Tetradec-2-enoyl-CoA => Tetradecanoyl-CoA. Tetradecanoyl-CoA + NADP+ <=> trans-Tetradec-2-enoyl-CoA + NADPH + H+ (R03989, EC 1.3.1.38). Catalysed by mitochondrial enoyl-[acyl-carrier protein] reductase / trans-2-enoyl-CoA reductase: MECR.
25) Tetradecanoyl-CoA + Acetyl-CoA <=> 3-Oxopalmitoyl-CoA. Reaction R03991 (ACAA2), as in step 4 of module M00087.
26) 3-Oxopalmitoyl-CoA <=> (S)-3-Hydroxyhexadecanoyl-CoA. Reaction R04737 (EHHADH, HADHA), as in step 3 of module M00087.
27) (S)-3-Hydroxyhexadecanoyl-CoA <=> trans-Hexadec-2-enoyl-CoA. Reaction R04738 (ECHS1, EHHADH, HADHA), as in step 2 of module M00087.
28) trans-Hexadec-2-enoyl-CoA => Palmitoyl-CoA. Palmitoyl-CoA + NADP+ <=> trans-Hexadec-2-enoyl-CoA + NADPH + H+ (R01278, EC 1.3.1.38). Catalysed by mitochondrial enoyl-[acyl-carrier protein] reductase / trans-2-enoyl-CoA reductase: MECR.

## beta-Oxidation, peroxisome, VLCFA (module M00861, partly present)
1) (6Z,9Z,12Z,15Z,18Z,21Z)-Tetracosahexaenoyl-CoA => (2E,6Z,9Z,12Z,15Z,18Z,21Z)-Tetracosaheptaenoyl-CoA. (6Z,9Z,12Z,15Z,18Z,21Z)-Tetracosahexaenoyl-CoA + Oxygen <=> (2E,6Z,9Z,12Z,15Z,18Z,21Z)-Tetracosaheptaenoyl-CoA + Hydrogen peroxide (R07934, EC 1.3.3.6). Catalysed by acyl-CoA oxidase: ACOX3, ACOX1.
2) (2E,6Z,9Z,12Z,15Z,18Z,21Z)-Tetracosaheptaenoyl-CoA => (3R,6Z,9Z,12Z,15Z,18Z,21Z)-3-Hydroxytetracosahexaenoyl-CoA. Reaction R07935.
3) (3R,6Z,9Z,12Z,15Z,18Z,21Z)-3-Hydroxytetracosahexaenoyl-CoA => (6Z,9Z,12Z,15Z,18Z,21Z)-3-Oxotetracosahexaenoyl-CoA. Reaction R07936.
4) (6Z,9Z,12Z,15Z,18Z,21Z)-3-Oxotetracosahexaenoyl-CoA => (4Z,7Z,10Z,13Z,16Z,19Z)-Docosahexaenoyl-CoA. (4Z,7Z,10Z,13Z,16Z,19Z)-Docosahexaenoyl-CoA + Acetyl-CoA <=> CoA + (6Z,9Z,12Z,15Z,18Z,21Z)-3-Oxotetracosahexaenoyl-CoA (R07937, EC 2.3.1.176). Catalysed by sterol carrier protein 2: SCP2 (306723798).
5) New starting compound: (6Z,9Z,12Z,15Z,18Z)-Tetracosapentaenoyl-CoA => (2E,6Z,9Z,12Z,15Z,18Z)-Tetracosahexaenoyl-CoA. (6Z,9Z,12Z,15Z,18Z)-Tetracosapentaenoyl-CoA + Oxygen <=> (2E,6Z,9Z,12Z,15Z,18Z)-Tetracosahexaenoyl-CoA + Hydrogen peroxide (R07950, EC 1.3.3.6). Catalysed by acyl-CoA oxidase: ACOX3, ACOX1.
6) (2E,6Z,9Z,12Z,15Z,18Z)-Tetracosahexaenoyl-CoA => (3R,6Z,9Z,12Z,15Z,18Z)-3-Hydroxytetracosapentaenoyl-CoA. Reaction R07951.
7) (3R,6Z,9Z,12Z,15Z,18Z)-3-Hydroxytetracosapentaenoyl-CoA => (6Z,9Z,12Z,15Z,18Z)-3-Oxotetracosapentaenoyl-CoA. Reaction R07952.
8) (6Z,9Z,12Z,15Z,18Z)-3-Oxotetracosapentaenoyl-CoA => (4Z,7Z,10Z,13Z,16Z)-Docosapentaenoyl-CoA. (4Z,7Z,10Z,13Z,16Z)-Docosapentaenoyl-CoA + Acetyl-CoA <=> CoA + (6Z,9Z,12Z,15Z,18Z)-3-Oxotetracosapentaenoyl-CoA (R07953, EC 2.3.1.176). Catalysed by sterol carrier protein 2: SCP2.

## Fatty acid biosynthesis, initiation (module M00082, partly present)
1) Acetyl-CoA => Malonyl-CoA. Reaction R00742.
2) Malonyl-CoA => Malonyl-[acyl-carrier protein]. Malonyl-CoA + Acyl-carrier protein <=> CoA + Malonyl-[acyl-carrier protein] (R01626, EC 2.3.1.85). Catalysed by fatty acid synthase, animal type: FASN.
3) From the substrate of step 1: Acetyl-CoA => Acetyl-[acyl-carrier protein]. Acetyl-CoA + Acyl-carrier protein <=> CoA + Acetyl-[acyl-carrier protein] (R01624, EC 2.3.1.85). Catalysed by fatty acid synthase, animal type: FASN.
4) Acetyl-[acyl-carrier protein] + Malonyl-[acyl-carrier protein] => Acetoacetyl-[acp]. Reaction R04355 (FASN, OXSM), as in step 1 of module M00083.

## Further reactions
* Hexadecanoic acid => Palmitoyl-CoA. ATP + Hexadecanoic acid + CoA <=> AMP + Palmitoyl-CoA + Diphosphate (R01280, EC 6.2.1.3). Catalysed by long-chain-fatty-acid---CoA ligase: ACSL1 (306718134), ACSL5 (306719298), ACSL3 (306721215), ACSL6 (306721668), ACSL4 (306725048).
* Hexadecanoyl-[acp] => Hexadecanoic acid. Hexadecanoyl-[acp] + H2O <=> Acyl-carrier protein + Hexadecanoic acid (R01706, EC 2.3.1.85). Catalysed by fatty acid synthase, animal type: FASN.
* Hexadecanoyl-[acp] => 3-Oxostearoyl-[acp]. Hexadecanoyl-[acp] + Malonyl-[acyl-carrier protein] <=> 3-Oxostearoyl-[acp] + Acyl-carrier protein + CO2 (R07762, EC 2.3.1.179). Catalysed by 3-oxoacyl-[acyl-carrier-protein] synthase II: OXSM.
* Palmitoyl-CoA => Hexadecanoic acid. Palmitoyl-CoA + H2O <=> CoA + Hexadecanoic acid (R01274, EC 3.1.2.22). Catalysed by palmitoyl-protein thioesterase: PPT1 (306728478).
* 3-Oxostearoyl-CoA => 3-Hydroxyoctadecanoyl-CoA. 3-Oxostearoyl-CoA + NADPH + H+ <=> 3-Hydroxyoctadecanoyl-CoA + NADP+ (R07759, EC 1.1.1.330). Catalysed by 17beta-estradiol 17-dehydrogenase / very-long-chain 3-oxoacyl-CoA reductase: HSD17B12 (306722594).
* (2E)-Octadecenoyl-CoA => Stearoyl-CoA. (2E)-Octadecenoyl-CoA + NADPH + H+ <=> Stearoyl-CoA + NADP+ (R07761, EC 1.3.1.93). Catalysed by very-long-chain enoyl-CoA reductase: LOC306723291 (306723291), TECR (306730842).
* Links Stearoyl-CoA and Oleoyl-CoA. Stearoyl-CoA + 2 Ferrocytochrome b5 + Oxygen + 2 H+ <=> Oleoyl-CoA + 2 Ferricytochrome b5 + 2 H2O (R02222, EC 1.14.19.1). Catalysed by stearoyl-CoA desaturase (Delta-9 desaturase): SCD5 (306717530), SCD (306719582).
* Linoleoyl-CoA => gamma-Linolenoyl-CoA. Linoleoyl-CoA + 2 Ferrocytochrome b5 + Oxygen + 2 H+ <=> gamma-Linolenoyl-CoA + 2 Ferricytochrome b5 + 2 H2O (R03814, EC 1.14.19.3). Catalysed by acyl-CoA 6-desaturase (Delta-6 desaturase): LOC306725215 (306725215).
* (9Z,12Z,15Z)-Octadecatrienoyl-CoA => (6Z,9Z,12Z,15Z)-Octadecatetraenoyl-CoA. (9Z,12Z,15Z)-Octadecatrienoyl-CoA + 2 Ferrocytochrome b5 + Oxygen + 2 H+ <=> (6Z,9Z,12Z,15Z)-Octadecatetraenoyl-CoA + 2 Ferricytochrome b5 + 2 H2O (R07933, EC 1.14.19.3). Catalysed by acyl-CoA 6-desaturase (Delta-6 desaturase): LOC306725215.
* Oleoyl-CoA => (6Z,9Z)-Octadecadienoyl-CoA. Oleoyl-CoA + 2 Ferrocytochrome b5 + Oxygen + 2 H+ <=> (6Z,9Z)-Octadecadienoyl-CoA + 2 Ferricytochrome b5 + 2 H2O (R12167, EC 1.14.19.3). Catalysed by acyl-CoA 6-desaturase (Delta-6 desaturase): LOC306725215.
* L-Palmitoylcarnitine => Palmitoyl-CoA. Palmitoyl-CoA + L-Carnitine <=> CoA + L-Palmitoylcarnitine (R01923, EC 2.3.1.21). Catalysed by carnitine O-palmitoyltransferase 2: CPT2 (306723540); carnitine O-palmitoyltransferase 1, muscle isoform: CPT1B (306718765).
* (9Z,12Z,15Z,18Z,21Z)-Tetracosapentaenoyl-CoA => (6Z,9Z,12Z,15Z,18Z,21Z)-Tetracosahexaenoyl-CoA. (9Z,12Z,15Z,18Z,21Z)-Tetracosapentaenoyl-CoA + 2 Ferrocytochrome b5 + Oxygen + 2 H+ <=> (6Z,9Z,12Z,15Z,18Z,21Z)-Tetracosahexaenoyl-CoA + 2 Ferricytochrome b5 + 2 H2O (R11110, EC 1.14.19.3). Catalysed by acyl-CoA 6-desaturase (Delta-6 desaturase): LOC306725215.
* (9Z,12Z,15Z,18Z)-Tetracosatetraenoyl-CoA => (6Z,9Z,12Z,15Z,18Z)-Tetracosapentaenoyl-CoA. (9Z,12Z,15Z,18Z)-Tetracosatetraenoyl-CoA + 2 Ferrocytochrome b5 + Oxygen + 2 H+ <=> (6Z,9Z,12Z,15Z,18Z)-Tetracosapentaenoyl-CoA + 2 Ferricytochrome b5 + 2 H2O (R11111, EC 1.14.19.3). Catalysed by acyl-CoA 6-desaturase (Delta-6 desaturase): LOC306725215.
* Icosenoyl-CoA => (8Z,11Z)-Icosadienoyl-CoA. Icosenoyl-CoA + 2 Ferrocytochrome b5 + Oxygen + 2 H+ <=> (8Z,11Z)-Icosadienoyl-CoA + 2 Ferricytochrome b5 + 2 H2O (R12168, EC 1.14.19.3). Catalysed by acyl-CoA 6-desaturase (Delta-6 desaturase): LOC306725215.
* (11Z,14Z,17Z)-Icosatrienoyl-CoA => (8Z,11Z,14Z,17Z)-Icosatetraenoyl-CoA. (11Z,14Z,17Z)-Icosatrienoyl-CoA + 2 Ferrocytochrome b5 + Oxygen + 2 H+ <=> (8Z,11Z,14Z,17Z)-Icosatetraenoyl-CoA + 2 Ferricytochrome b5 + 2 H2O (R12170, EC 1.14.19.3). Catalysed by acyl-CoA 6-desaturase (Delta-6 desaturase): LOC306725215.
* (11Z,14Z)-Icosadienoyl-CoA => 8,11,14-Eicosatrienoyl-CoA. (11Z,14Z)-Icosadienoyl-CoA + 2 Ferrocytochrome b5 + Oxygen + 2 H+ <=> 8,11,14-Eicosatrienoyl-CoA + 2 Ferricytochrome b5 + 2 H2O (R12171, EC 1.14.19.3). Catalysed by acyl-CoA 6-desaturase (Delta-6 desaturase): LOC306725215.

## Other genes on the map
* ELOVL5 (306730189): elongation of very long chain fatty acids protein 5 [K10244; EC 2.3.1.199]
* ELOVL4 (306716333): elongation of very long chain fatty acids protein 4 [K10249; EC 2.3.1.199]

## Modules complete in this genome
* beta-Oxidation, acyl-CoA synthesis (M00086)
* Fatty acid biosynthesis, elongation (M00083)
* Fatty acid elongation in mitochondria (M00085)
* beta-Oxidation (M00087)
